Ascorbate and aldarate metabolism in Enterobacter cloacae subsp. cloacae ENHKU01
Subsystem of Path2Models BMID000000142798, a genome-scale metabolic model of Enterobacter cloacae subsp. cloacae ENHKU01. It holds 12 reactions and 17 genes.
The model assigns no subsystems; reactions are grouped by the KEGG pathway of their KEGG reaction, so a group may be only a fragment of its pathway. Arrows are two-way because the pipeline did not curate directions.

reaction | equation | compartment | EC | gene rule | PMID
MNXR4588_i: L-ribulose-5-phosphate 4-epimerase | D-xylulose 5-phosphate(2-) <-> L-ribulose 5-phosphate(2-) | intracellular | 5.1.3.4 | ECENHK_03665 or ECENHK_02180 | -
MNXR5347_i: L-ribulose-5-phosphate 3-epimerase | L-xylulose 5-phosphate(2-) <-> L-ribulose 5-phosphate(2-) | intracellular | 5.-.-.-, 5.1.3.1, 5.1.3.22 | ECENHK_02175 | -
MNXR24865_i: UDP-glucose:NAD+ 6-oxidoreductase | H2O + UDP-D-glucose(2-) + 2 NAD(+) <-> 3 H(+) + 2 NADH(2-) + UDP-alpha-D-glucuronate(3-) | intracellular | 1.1.1.22 | ECENHK_14550 | -
MNXR60472_i: R07671 | ascorbate + Protein N(pi)-phospho-L-histidine <-> Protein histidine + L-ascorbate-6-phosphate | intracellular | 2.7.1.69 | ECENHK_02155 or ECENHK_02160 or ECENHK_02165 or ECENHK_04085 or ECENHK_15540 or ECENHK_15545 or ECENHK_15550 | -
MNXR30752_i: R07677 | H2O + L-ascorbate-6-phosphate <-> H(+) + 3-dehydro-L-gulonate 6-phosphate | intracellular | 3.1.1.- | ECENHK_02150 | -
MNXR165_i: ATP:3-dehydro-L-gulonate 6-phosphotransferase | H(+) + 3-dehydro-L-gulonate 6-phosphate + ADP <-> ATP + 3-dehydro-L-gulonate | intracellular | 2.7.1.53 | ECENHK_02735 | -
MNXR3177_i: 3-dehydro-L-gulonate-6-phosphate carboxy-lyase | H(+) + 3-dehydro-L-gulonate 6-phosphate <-> L-xylulose 5-phosphate(2-) + CO(2) | intracellular | 4.1.1.85 | ECENHK_02170 | -
MNXR6097_i: R03277 | pyruvate + 2-hydroxy-3-oxopropanoate <-> 2-dehydro-3-deoxy-D-glucarate(2-) | intracellular | 4.1.2.20 | ECENHK_19410 | -
MNXR17798_i: D-glucarate hydro-lyase | H2O + 2-dehydro-3-deoxy-D-glucarate(2-) <-> D-glucarate | intracellular | 4.2.1.40 | ECENHK_17835 | -
MNXR2675_i: D-Glucarate hydro-lyase | H2O + 5-dehydro-4-deoxy-D-glucarate(2-) <-> D-glucarate | intracellular | 4.2.1.40 | ECENHK_17835 | -
MNXR2674_i: 5-Dehydro-4-deoxy-D-glucarate tartronate-semialdehyde-lyase | pyruvate + 2-hydroxy-3-oxopropanoate <-> 5-dehydro-4-deoxy-D-glucarate(2-) | intracellular | 4.1.2.20 | ECENHK_19410 | -
MNXR2498_i: galactarate hydro-lyase (5-dehydro-4-deoxy-D-glucarate-forming) | H2O + 5-dehydro-4-deoxy-D-glucarate(2-) <-> D-galactarate | intracellular | 4.2.1.42 | ECENHK_19415 | -